One subsystem of Path2Models BMID000000140794, a genome-scale metabolic model of Thermotoga naphthophila (strain ATCC BAA-489 / DSM 13996 / JCM 10882 / RKU-10): 6 reactions and 14 genes.
The model assigns no subsystems; reactions are grouped by the KEGG pathway of their KEGG reaction, so a group may be only a fragment of its pathway. Arrows are two-way because the pipeline did not curate directions.

1. UDP-N-acetylmuramoyl-L-alanine:D-glutamate ligase(ADP-forming), EC 6.3.2.9
   H(+) + ADP + phosphate + UDP-N-acetylmuramoyl-L-alanyl-D-glutamate(4-) <=> UDP-N-acetylmuramoyl-L-alaninate(3-) + ATP + D-glutamate  (intracellular)
   Genes: Tnap_0864 or MetaCyc_GC5O_894_MONOMER

2. glutamate racemase, EC 5.1.1.3
   L-glutamate <=> D-glutamate  (intracellular)

3. UDP-N-acetylmuramate:L-alanine ligase (ADP-forming), EC 6.3.2.8
   H(+) + UDP-N-acetylmuramoyl-L-alaninate(3-) + ADP + phosphate <=> ATP + L-alanine zwitterion + UDP-N-acetyl-alpha-D-muramate  (intracellular)
   Genes: Tnap_0861 or MetaCyc_GC5O_891_MONOMER

4. L-Glutamine amidohydrolase, EC 1.4.1.13, 1.4.7.1, 3.5.1.2, 3.5.1.38, 4.3.3.6, 6.3.5.4, 6.3.5.5
   H2O + L-glutamine zwitterion <=> NH4(+) + L-glutamate  (intracellular)
   Genes: Tnap_1801 or MetaCyc_GC5O_350_MONOMER or MetaCyc_GC5O_351_MONOMER or MetaCyc_GC5O_1202_MONOMER or MetaCyc_GC5O_1758_MONOMER or MetaCyc_GC5O_191_MONOMER

5. L-glutamate:NAD+ oxidoreductase (deaminating), EC 1.4.1.2, 1.4.1.3, 1.4.1.4
   H2O + NAD(+) + L-glutamate <=> H(+) + NADH(2-) + NH4(+) + 2-oxoglutarate  (intracellular)
   Genes: Tnap_1745 or Tnap_1108 or Tnap_1166 or Tnap_1539

6. L-Glutamate:NADP+ oxidoreductase (deaminating), EC 1.4.1.13, 1.4.1.2, 1.4.1.3, 1.4.1.4
   H2O + NADP(+) + L-glutamate <=> H(+) + NH4(+) + 2-oxoglutarate + NADPH  (intracellular)
   Genes: Tnap_1745 or Tnap_1108 or Tnap_1166 or Tnap_1539 or MetaCyc_GC5O_1202_MONOMER or MetaCyc_GC5O_191_MONOMER

Genes: Tnap_1745, Tnap_1108, Tnap_1166, Tnap_1539, MetaCyc_GC5O_1202_MONOMER, MetaCyc_GC5O_191_MONOMER, Tnap_0861, MetaCyc_GC5O_891_MONOMER, Tnap_0864, MetaCyc_GC5O_894_MONOMER, Tnap_1801, MetaCyc_GC5O_350_MONOMER, MetaCyc_GC5O_351_MONOMER, MetaCyc_GC5O_1758_MONOMER

Subsystem: D-Glutamine and D-glutamate metabolism